A KEGG organism pathway
Organism: Sphingobium sp. JS3065 (Prokaryotes > Bacteria > Alphaproteobacteria > Sphingobium)
Projected from a reference pathway through KEGG orthologs, so not all of it need apply to this organism.
Only part of this genome's gene assignments is listed here.

Reactions
Sulfate => Adenylyl sulfate. ATP + Sulfate <=> Diphosphate + Adenylyl sulfate (R00529, EC 2.7.7.4). Catalysed by bifunctional enzyme CysN/CysC: cysN (NUH86_17710), cysN (NUH86_20900); sulfate adenylyltransferase subunit 2: cysD (NUH86_17705), cysD (NUH86_20895).
Adenylyl sulfate => 3'-Phosphoadenylyl sulfate. ATP + Adenylyl sulfate <=> ADP + 3'-Phosphoadenylyl sulfate (R00509, EC 2.7.1.25). Catalysed by bifunctional enzyme CysN/CysC: cysN.

Name of this pathway: Sulfur cycle - Sphingobium sp. JS3065
KEGG pathway spjs01320
Class: Pathway map

Sulfur is one of the six most common chemical elements CHNOPS that constitute living organisms. This map shows a biogeochemical cycle of sulfur compounds and how different microorganisms are responsible for chemical transformations under different environments including atmospheric, hydrospheric and lithospheric environments. Details of chemical reactions and responsible enzymes are shown in map00920 for Sulfur metabolism. Here chemical transformations are represented by KEGG modules, including sulfur reduction from elemental sulfur to hydrogen sulfide by sulfur-reducing bacteria and archaea, sulfide oxidation from hydrogen sulfide to elemental sulfur by sulfur-oxidizing phototrophs, sulfur oxidataion from thiosulfate to sulfate by sulfur-oxidizing chemotrophs, dissimilatory sulfate reduction by sulfate-reducing bacteria and archaea, and assimilatory sulfate reduction by both prokaryotes and eukaryotes excluding animals.

Modules complete in this genome
Cysteine biosynthesis, serine => cysteine (M00021)
